Purine metabolism in Chlamydia pneumoniae TW-183
Subsystem of 182082.4 (emmamglass/ProbioticsAndWomensHealth), a genome-scale metabolic model of Chlamydia pneumoniae TW-183. It holds 47 reactions and 31 genes.
The model file names no subsystems; reactions are grouped by the subsystem or pathway that their identifiers have in BiGG, VMH, KEGG or MetaCyc, so a group may be only a fragment of its pathway.
Identifiers like syf:Synpcc7942_2454 are KEGG genes, often of other species, which seem to stand in for this genome's matching genes.

1. Diphosphate 5-Phospho-Alpha-D-Ribosyltransferase (rxn32386_c), EC 2.4.2.22, 2.4.2.7, 2.4.2.8
   Guanine + PRPP -> PPi + H+ + GMP  (cytosol)
   Genes: syf:Synpcc7942_2454

2. 5'-AMP nucleotidase (rxn30908_c), EC 3.1.3.5
   H2O + GMP <-> Guanosine + Phosphate  (cytosol)
   Genes: ibu:IB211_02953c or cpn:CPn0262

3. Guanylate Kinase (rxn32176_c), EC 2.7.4.8
   ATP + H+ + GMP <-> ADP + GDP  (cytosol)
   Genes: cpn:CPn0120

4. 1-(5'-Phosphoribosyl)-5-Amino-4-Imidazolecarboxamide:Pyrophosphate Phosphoribosyltransferase (rxn03039_c), EC 2.4.2.7
   5-Amino-4-imidazolecarboxyamide + PRPP -> AICAR + PPi + H+  (cytosol)
   Genes: syf:Synpcc7942_2454

5. GTP diphosphohydrolase (diphosphate-forming) (rxn33568_c), EC 3.6.1.19, 3.6.1.8
   GTP + H2O -> PPi + 2 H+ + GMP  (cytosol)
   Genes: cstr:CBE89_09050 or cpa:CP_1097

6. ATP:IDP phosphotransferase (rxn33573_c), EC 2.7.4.6
   IDP + ATP <-> ADP + ITP  (cytosol)
   Genes: cpn:CPn0619

7. Inosine 5'-triphosphate pyrophosphohydrolase (rxn32148_c), EC 3.6.1.-, 3.6.1.19, 3.6.1.8
   ITP + H2O -> IMP + PPi + 2 H+  (cytosol)
   Genes: cstr:CBE89_09050 or cpa:CP_1097

8. IMP dehydrogenase (rxn27944_c), EC 1.1.1.205
   H2O + NAD + IMP <-> NADH + H+ + XMP  (cytosol)
   Genes: cpj:guaB or bbd:Belba_1216 or haxi:HAALTHF_52190n

9. Gmp Synthetase (rxn27919_c), EC 6.3.4.1, 6.3.5.2
   XMP + ATP + NH3 -> GMP + PPi + AMP + 3 H+  (cytosol)
   Genes: cpn:CPn0171

10. GMP synthase (rxn38134_c), EC 6.3.5.2
   H2O + ATP + L-Glutamine + XMP -> PPi + AMP + L-Glutamate + 3 H+ + GMP  (cytosol)
   Genes: cpn:CPn0171

11. Xanthosine 5'-Phosphate Phosphohydrolase (rxn33762_c), EC 3.1.3.5
   H2O + XMP -> Xanthosine + Phosphate  (cytosol)
   Genes: ibu:IB211_02953c or cpn:CPn0262

12. 5'-AMP nucleotidase (rxn30907_c), EC 3.1.3.5, 3.1.3.99
   H2O + IMP <-> Inosine + Phosphate  (cytosol)
   Genes: ibu:IB211_02953c or cpn:CPn0262

13. ATP:ADP phosphatransferase (rxn14393_c)
   ->
   Genes: cpn:CPn0619 Closed in the default model.

14. Gdp Phosphotransferase (rxn33024_c), EC 2.7.4.6
   GDP + ATP <-> ADP + GTP  (cytosol)
   Genes: cpn:CPn0619

15. Atp:Didp Phosphotransferase (rxn02517_c), EC 2.7.4.6
   dIDP + ATP <-> dITP + ADP  (cytosol)
   Genes: cpn:CPn0619

16. 2'-Deoxyinosine-5'-triphosphate pyrophosphohydrolase (rxn02518_c), EC 3.6.1.-, 3.6.1.19
   dITP + H2O -> dIMP + PPi + 2 H+  (cytosol)
   Genes: cstr:CBE89_09050 or cpa:CP_1097

17. 2'-Deoxyguanosine 5'-diphosphate:oxidized-thioredoxin (rxn30429_c), EC 1.17.4.1
   GDP + trdrd <-> H2O + dGDP + trdox  (cytosol)
   Genes: cpn:CPn0984 or cpn:CPn0985

18. Dgdp Phosphotransferase (rxn33383_c), EC 2.7.4.6
   dGDP + ATP <-> ADP + dGTP  (cytosol)
   Genes: cpn:CPn0619

19. 2'-Deoxyguanosine 5'-triphosphate diphosphohydrolase (rxn32974_c), EC 3.6.1.-, 3.6.1.19
   dGTP + H2O -> dGMP + PPi + 2 H+  (cytosol)
   Genes: cstr:CBE89_09050 or cpa:CP_1097

20. 2'-Deoxyguanosine 5'-monophosphate phosphohydrolase (rxn32378_c), EC 3.1.3.5
   H2O + dGMP -> Deoxyguanosine + Phosphate  (cytosol)
   Genes: ibu:IB211_02953c or cpn:CPn0262

21. Dgmp Phosphotransferase (rxn32939_c), EC 2.7.4.12, 2.7.4.8
   ATP + H+ + dGMP <-> ADP + dGDP  (cytosol)
   Genes: cpn:CPn0120

22. dATP:pyruvate O2-phosphotransferase (rxn35430_c), EC 2.7.1.40
   Phosphoenolpyruvate + H+ + dGDP <-> Pyruvate + dGTP  (cytosol)
   Genes: cpn:CPn0097

23. GTP:pyruvate 2-O-phosphotransferase (rxn35442_c), EC 2.7.1.40
   Phosphoenolpyruvate + GDP + H+ <-> Pyruvate + GTP  (cytosol)
   Genes: cpn:CPn0097

24. dATP:pyruvate 2-O-phosphotransferase (rxn35439_c), EC 2.7.1.40
   Phosphoenolpyruvate + H+ + dADP <-> Pyruvate + dATP  (cytosol)
   Genes: cpn:CPn0097

25. Dadp Phosphotransferase (rxn31847_c), EC 2.7.4.6
   dADP + ATP <-> dATP + ADP  (cytosol)
   Genes: cpn:CPn0619

26. 2'-Deoxyadenosine 5'-diphosphate:oxidized-thioredoxin (rxn30428_c), EC 1.17.4.1
   ADP + trdrd <-> H2O + dADP + trdox  (cytosol)
   Genes: cpn:CPn0984 or cpn:CPn0985

27. Atp:Damp Phosphotransferase (rxn32473_c), EC 2.7.4.11, 2.7.4.3
   ATP + H+ + dAMP <-> ADP + dADP  (cytosol)
   Genes: cpn:CPn0244

28. Guanosine-5'-Triphosphate,3'-Diphosphate Pyrophosphatase (rxn33412_c), EC 3.6.1.11, 3.6.1.40
   Guanosine 5'-triphosphate,3'-diphosphate + H2O -> Guanosine 3',5'-bis(diphosphate) + Phosphate + H+  (cytosol)
   Genes: tcm:HL41_06670

29. Sulfate Adenylyltransferase (rxn33490_c), EC 2.7.7.4
   APS + PPi -> Sulfate + ATP  (cytosol)
   Genes: gao:A2G06_08380 or fer:FNB15_04195 or nio:NITINOP_1277 or gox:GOX0926

30. Adenylate Cyclase, Nucleus (rxn35429_c), EC 4.6.1.1
   ATP -> PPi + H+ + cAMP  (cytosol)
   Genes: noh:G5V57_02960 or aba:Acid345_2395 or ter:Tery_3412 or beba:BWI17_07395

31. Adenosine 3',5'-Phosphate 5'-Nucleotidohydrolase, Nucleus (rxn35432_c), EC 3.1.4.17, 3.1.4.53
   cAMP + H2O -> AMP + H+  (cytosol)
   Genes: lpg:BB562_14870 or krd:A3780_21260

32. Guanylate Cyclase, Nucleus (rxn35443_c), EC 4.6.1.1, 4.6.1.2
   GTP -> cGMP + PPi + H+  (cytosol)
   Genes: noh:G5V57_02960 or aba:Acid345_2395 or ter:Tery_3412 or beba:BWI17_07395

33. APS:ATP adenylyltransferase (rxn35431_c), EC 2.7.7.53
   ATP + APS -> AppppA + Sulfate + H+  (cytosol)
   Genes: suli:C1J05_04215

34. P1,P4-Bis(5'-Adenosyl)-Tetraphosphate Adenylohydrolase (rxn00133_c), EC 3.6.1.17, 3.6.1.61
   H2O + AppppA <-> ATP + AMP + H+  (cytosol)
   Genes: puv:PUV_13500

35. ADP:ATP adenylyltransferase (rxn35428_c), EC 2.7.7.53
   ATP + ADP -> Phosphate + H+ + AppppA  (cytosol)
   Genes: suli:C1J05_04215

36. 5'-Nucleotidase (rxn31973_c), EC 3.1.3.5
   H2O + AMP -> Adenosine + Phosphate  (cytosol)
   Genes: ibu:IB211_02953c or cpn:CPn0262

37. Amp Phosphoribohydrolase (rxn15018_c), EC 3.2.2.4
   H2O + AMP <-> alpha-D-Ribose 5-phosphate + Adenine  (cytosol)
   Genes: cpn:CPn0894

38. ADENPRIBOSYLTRAN-RXN (rxn38024_c), EC 2.4.2.7, 2.4.2.8
   Adenine + PRPP -> PPi + AMP + H+  (cytosol)
   Genes: syf:Synpcc7942_2454

39. Adenine aminohydrolase (rxn00926_c), EC 3.5.4.2
   H2O + H+ + Adenine <-> HYXN + NH3  (cytosol)
   Genes: cpeo:CPE1_0548

40. Adenylylsulfate Kinase (rxn27688_c), EC 2.7.1.25
   ATP + APS <-> ADP + 3-phosphoadenylylsulfate + H+  (cytosol)
   Genes: fer:FNB15_04195 or nio:NITINOP_1277 or gox:GOX0926

41. Adenylokinase (rxn27685_c), EC 2.7.4.3
   ATP + AMP + H+ <-> 2 ADP  (cytosol)
   Genes: cpn:CPn0244

42. P1,P4-Bis(5'-nucleosyl)-tetraphosphate nucleotidohydrolase (rxn02020_c), EC 3.6.1.17
   XppppX + H2O -> H+ + XMP + XTP  (cytosol)
   Genes: puv:PUV_13500

43. XTP pyrophosphohydrolase (rxn01962_c), EC 3.6.1.-, 3.6.1.19, 3.6.1.66
   XTP + H2O -> PPi + 2 H+ + XMP  (cytosol)
   Genes: cstr:CBE89_09050 or cpa:CP_1097

44. Bis(5'-Nucleosyl)-Tetraphosphatase (Asymmetrical) (rxn32324_c), EC 3.6.1.17
   GppppG + H2O -> GTP + H+ + GMP  (cytosol)
   Genes: puv:PUV_13500

45. 3.6.4.9-RXN (rxn38233_c), EC 3.6.1.15, 3.6.1.3, 3.6.1.5
   H2O + ATP -> ADP + Phosphate + H+  (cytosol)
   Genes: ful:C4N20_00715

46. 2'-Deoxyadenosine 5'-monophosphate phosphohydrolase (rxn33474_c), EC 3.1.3.5
   dAMP + H2O -> Deoxyadenosine + Phosphate  (cytosol)
   Genes: ibu:IB211_02953c or cpn:CPn0262

47. ATP:deoxyadenosine 5'-phosphotransferase (rxn01508_c), EC 2.7.1.76
   ATP + Deoxyadenosine <-> ADP + H+ + dAMP  (cytosol)

Genes: lpg:BB562_14870, krd:A3780_21260, cpn:CPn0171, syf:Synpcc7942_2454, cstr:CBE89_09050, cpa:CP_1097, cpn:CPn0619, cpn:CPn0984, cpn:CPn0985, cpn:CPn0097, tcm:HL41_06670, gao:A2G06_08380, fer:FNB15_04195, nio:NITINOP_1277, gox:GOX0926, noh:G5V57_02960, aba:Acid345_2395, ter:Tery_3412, beba:BWI17_07395, suli:C1J05_04215, cpj:guaB, bbd:Belba_1216, haxi:HAALTHF_52190n, cpeo:CPE1_0548, ibu:IB211_02953c, cpn:CPn0262, cpn:CPn0894, cpn:CPn0244, puv:PUV_13500, ful:C4N20_00715, cpn:CPn0120